KBase model GCF_000763575.1, a genome-scale metabolic model of Thermoanaerobacter kivui: subsystems with one or two reactions
The model file names no subsystems; reactions are grouped by the subsystem or pathway that their identifiers have in BiGG, VMH, KEGG or MetaCyc, so a group may be only a fragment of its pathway.

1. L-lysine carboxy-lyase (cadaverine-forming), EC 4.1.1.18
   L-Lysine + H+ => CO2 + Cadaverine  (cytosol)
   Genes: TKV_RS05280
2. 6-Amino-2-oxohexanoate cyclation
   2-Oxo-6-aminocaproate => H2O + H+ + delta1-Piperideine-2-carboxylate  (cytosol)
Subsystem: Lysine degradation

1. S-ribosylhomocysteine lyase, EC 4.4.1.21
   S-Ribosylhomocysteine => Homocysteine + 4-5-dihydroxy-2-3-pentanedione  (cytosol)
   Genes: TKV_RS02815
Subsystem: S-adenosyl-L-methionine cycle I

1. diphosphate phosphohydrolase, EC 3.6.1.1
   H2O + PPi => 2 Phosphate + H+  (cytosol)
   Genes: TKV_RS10680
Subsystem: (aminomethyl)phosphonate degradation

1. O3-acetyl-L-serine:thiosulfate 2-amino-2-carboxyethyltransferase (reducing, L-cysteine-forming), EC 2.5.1.47, 2.5.1.49
   H2S2O3 + O-Acetyl-L-serine + trdrd => Acetate + H+ + Sulfite + L-Cysteine + trdox  (cytosol)
   Genes: TKV_RS05415
Subsystem: Cysteine Metabolism

1. ATP:acetate phosphotransferase, EC 2.7.2.1, 2.7.2.15
   ATP + Acetate <=> ADP + Acetylphosphate  (cytosol)
   Genes: TKV_RS06770
2. acetyl-CoA:phosphate acetyltransferase, EC 2.3.1.8
   Phosphate + Acetyl-CoA <=> CoA + Acetylphosphate  (cytosol)
   Genes: TKV_RS06775
Subsystem: Taurine and hypotaurine metabolism

1. H2Ot5
   H2O [cytosol] => H2O [extracellular space]
Subsystem: Transport, Vacuolar

1. dihydroorotic acid (menaquinone-8), EC 1.3.3.1
   S-Dihydroorotate + Menaquinone 8 => Orotate + Menaquinol 8  (cytosol)
   Genes: TKV_RS07000 and TKV_RS06050 and TKV_RS06995
Subsystem: Purine and Pyrimidine Biosynthesis

1. acetaldehyde:NAD+ oxidoreductase (CoA-acetylating), EC 1.2.1.10
   NAD + CoA + Acetaldehyde <=> NADH + Acetyl-CoA + H+  (cytosol)
   Genes: TKV_RS11055 and TKV_RS11060
2. L-Phenylalanine:2-oxoglutarate aminotransferase, EC 2.6.1.1, 2.6.1.5, 2.6.1.57
   2-Oxoglutarate + L-Phenylalanine <=> L-Glutamate + Phenylpyruvate  (cytosol)
   Genes: TKV_RS08965
Subsystem: Phenylalanine metabolism

1. UDP-N-acetyl-D-mannosamine:N-acetyl-beta-D-glucosaminyldiphosphoundecaprenol beta-1,4-N-acetylmannosaminyltransferase, EC 2.4.1.187
   UDP-N-acetyl-D-mannosamine + Undecaprenyl diphospho N-acetyl-glucosamine <=> UDP + N-Acetyl-beta-D-mannosaminyl-1,4-N-acetyl-D- glucosaminyldiphosphoundecaprenol  (cytosol)
   Genes: TKV_RS09165
Subsystem: poly(ribitol phosphate) wall teichoic acid biosynthesis I (B. subtilis)

1. acyl-CoA:sn-glycerol-3-phosphate 1-O-acyltransferase, EC 2.3.1.15
   Glycerol-3-phosphate + strcoa => CoA + 1-octadecanoyl-sn-glycerol 3-phosphate  (cytosol)
   Genes: TKV_RS07370 and TKV_RS06750
Subsystem: superpathway of phospholipid biosynthesis I (bacteria)

1. Sedoheptulose 1,7-bisphosphate D-glyceraldehyde-3-phosphate-lyase, EC 4.1.2.-, 4.1.2.13
   Sedoheptulose 1,7-bisphosphate <=> Glycerone-phosphate + D-Erythrose4-phosphate  (cytosol)
   Genes: TKV_RS00710
2. D-Fructose 6-phosphate:D-glyceraldehyde-3-phosphate glycolaldehyde transferase, EC 2.2.1.1
   D-fructose-6-phosphate + Glyceraldehyde3-phosphate <=> D-Xylulose5-phosphate + D-Erythrose4-phosphate  (cytosol)
   Genes: TKV_RS09150 or TKV_RS09155
Subsystem: Carbon fixation in photosynthetic organisms

1. myo-Inositol:NAD+ 2-oxidoreductase, EC 1.1.1.18
   NAD + L-Inositol <=> NADH + H+ + 2-Inosose  (cytosol)
   Genes: TKV_RS03210
Subsystem: Streptomycin biosynthesis

1. Undecaprenyl-diphospho-N-acetylmuramoyl-(N-acetylglucosamine)-, EC 6.3.1.2
   ATP + NH3 + Undecaprenyl-diphospho-N-acetylmuramoyl-(N-acetylglucosamine)-L-alanyl-D-glutamyl-L-lysyl-D-alanyl-D-alanine => ADP + Phosphate + H+ + Undecaprenyl-diphospho-N-acetylmuramoyl-(N-acetylglucosamine)-L-alanyl-D-glutaminyl-L-lysyl-D-alanyl-D-alanine  (cytosol)
   Genes: TKV_RS04130
Subsystem: Peptidoglycan Metabolism

1. UTP:alpha-D-glucose-1-phosphate uridylyltransferase, EC 2.7.7.9
   UTP + Glucose-1-phosphate <=> PPi + UDP-glucose  (cytosol)
   Genes: TKV_RS03485
Subsystem: Pentose and glucuronate interconversions

1. rxn04712, EC 4.1.99.-
   Fumarate + 2-Methylnaphthalene => Naphthyl-2-methyl-succinic acid  (cytosol)
   Genes: TKV_RS11650
Subsystem: Naphthalene degradation

1. ATP:lipoate adenylyltransferase, EC 2.7.7.63
   ATP + Lipoate <=> PPi + Lipoyl-AMP  (cytosol)
   Genes: TKV_RS01205
Subsystem: Lipoic acid metabolism

1. Superoxide:superoxide oxidoreductase, EC 1.15.1.1
   2 H+ + 2 O2- => O2 + H2O2  (cytosol)
   Genes: TKV_RS04225 or TKV_RS04225
Subsystem: superoxide radicals degradation

1. NADH dehydrogenase (ubiquinone-8 & 3.5 protons), EC 1.6.5.3
   NADH [cytosol] + 4.5 H+ [cytosol] + Ubiquinone-8 [cytosol] <=> NAD [cytosol] + 3.5 H+ [extracellular space] + Ubiquinol-8 [cytosol]
   Genes: TKV_RS09590 and TKV_RS00655
Subsystem: Oxidoreduction of electron transfer metabolites

1. D-Mannitol-1-phosphate:NAD+ 5-oxidoreductase, EC 1.1.1.17
   NAD + D-mannitol-1-phosphate <=> NADH + H+ + D-fructose-6-phosphate  (cytosol)
   Genes: TKV_RS01405
Subsystem: Alternate Carbon Metabolism

1. Farnesyl diphosphate:Isopentenyl diphosphate farnesyl cistransferase, EC 2.5.1.-
   Isopentenyldiphosphate + Farnesyldiphosphate => PPi + H+ + trans,trans,cis-Geranylgeranyl diphosphate  (cytosol)
   Genes: TKV_RS06415
Subsystem: rubber biosynthesis

1. L-cysteinylglycine dipeptidase, EC 3.4.11.1, 3.4.11.2, 3.4.11.23
   H2O + Cys-Gly <=> Glycine + L-Cysteine  (cytosol)
   Genes: TKV_RS09930 or TKV_RS05765 or TKV_RS04140
2. glutathione gamma-glutamylaminopeptidase, EC 2.3.2.2, 3.4.19.13
   L-Glutamate + Cys-Gly => H2O + GSH  (cytosol)
Subsystem: Glutathione metabolism

1. rxn11040, EC 1.1.1.343, 1.1.1.44
   NAD + 6-Phospho-D-gluconate <=> NADH + CO2 + D-Ribulose5-phosphate  (cytosol)
   Genes: TKV_RS05185
Subsystem: heterolactic fermentation

1. F(1)-ATPase, EC 3.6.3.14, 7.1.2.2
   ADP [cytosol] + Phosphate [cytosol] + 4 H+ [extracellular space] <=> H2O [cytosol] + ATP [cytosol] + 3 H+ [cytosol]
   Genes: TKV_RS03125 and TKV_RS03140 and TKV_RS03135 and TKV_RS03130 and TKV_RS03120 and TKV_RS03100
Subsystem: ATP biosynthesis

1. S-adenosyl-L-methionine:uroporphyrinogen-III C-methyltransferase, EC 2.1.1.107
   S-Adenosyl-L-methionine + UroporphyrinogenIII <=> S-Adenosyl-homocysteine + H+ + Precorrin 1  (cytosol)
   Genes: TKV_RS01635
2. S-adenosyl-L-methionine:precorrin-1 C-methyltransferase, EC 2.1.1.107
   S-Adenosyl-L-methionine + Precorrin 1 <=> S-Adenosyl-homocysteine + Precorrin 2  (cytosol)
   Genes: TKV_RS01635
Subsystem: adenosylcobalamin biosynthesis II (aerobic)

1. alanine racemase, EC 5.1.1.1
   L-Alanine <=> D-Alanine  (cytosol)
   Genes: TKV_RS09195
2. D-AlanineD-Alanine ligase (ADP-forming), EC 6.3.2.4
   ATP + 2 D-Alanine => ADP + Phosphate + H+ + Ala-Ala  (cytosol)
Subsystem: D-Alanine metabolism

1. acetyl-CoA:acetoin O-acetyltransferase, EC 2.3.1.190
   NAD + CoA + ACTN <=> NADH + Acetyl-CoA + H+ + Acetaldehyde  (cytosol)
   Genes: TKV_RS07640
Subsystem: acetoin degradation

1. UDP-N-acetyl-D-glucosamine:undecaprenyl-phosphate N-acetyl-D-glucosamine phosphotransferase, EC 2.7.8.33
   UDP-N-acetylglucosamine + Undecaprenylphosphate <=> UMP + Undecaprenyl diphospho N-acetyl-glucosamine  (cytosol)
   Genes: TKV_RS00775 and TKV_RS05935
Subsystem: enterobacterial common antigen biosynthesis

1. phosphate transport in/out via three Na+ symporter, EC 2.A.58.-.-
   Phosphate [extracellular space] + 3 Na+ [extracellular space] <=> Phosphate [cytosol] + 3 Na+ [cytosol]
   Genes: TKV_RS08920
2. calcium transport in/out via proton antiporter, EC 2.A.19.-.-
   Ca2+ [extracellular space] + H+ [cytosol] => Ca2+ [cytosol] + H+ [extracellular space]
Subsystem: Transport, extracellular

1. acyl-coenzyme A ligase, EC 6.2.1.3
   ATP + CoA + ocdca => PPi + AMP + H+ + strcoa  (cytosol)
   Genes: TKV_RS04565 and TKV_RS08705
2. acyl-coenzyme A ligase, EC 6.2.1.3
   ATP + CoA + Myristic acid => PPi + AMP + H+ + Myristoyl-CoA  (cytosol)
   Genes: TKV_RS04565 and TKV_RS08705
Subsystem: long-chain fatty acid activation

1. 2-oxoglutarate synthase (rev), EC 1.2.7.3
   CO2 + H+ + Succinyl-CoA + Reducedferredoxin <=> CoA + 2-Oxoglutarate + Oxidizedferredoxin  (cytosol)
   Genes: TKV_RS09380 or TKV_RS09370 or TKV_RS09375 or TKV_RS09385
Subsystem: Central Metabolism

1. Glycerol:NAD+ oxidoreductase, EC 1.1.1.-, 1.1.1.1, 1.1.1.21
   NAD + Glycerol <=> NADH + H+ + D-Glyceraldehyde  (cytosol)
   Genes: TKV_RS11055 and TKV_RS11060
Subsystem: Glycerolipid metabolism

1. potassium transport out via proton antiport, EC 2.A.37.-.-
   H+ [extracellular space] + K+ [cytosol] <=> H+ [cytosol] + K+ [extracellular space]
   Genes: TKV_RS00905 or TKV_RS00910
Subsystem: Channel-type facilitator

1. isochorismate pyruvate-lyase (salicylate-forming), EC 4.2.99.21
   Isochorismate => Pyruvate + SALC  (cytosol)
   Genes: TKV_RS11650
Subsystem: Biosynthesis of siderophore group nonribosomal peptides

1. adenylate kinase (Inorganic triphosphate)
   AMP + Triphosphate <=> ADP + PPi  (cytosol)
   Genes: TKV_RS09935
Subsystem: Nucleotide Metabolism

1. 4-Nitrophenyl phosphate phosphohydrolase, EC 3.1.3.1, 3.1.3.2, 3.1.3.41
   H2O + 4-Nitrophenyl phosphate => Phosphate + PNP  (cytosol)
   Genes: TKV_RS00190
Subsystem: Aminobenzoate degradation

1. (S)-dihydroorotate:quinone oxidoreductase, EC 1.3.3.1, 1.3.5.2
   S-Dihydroorotate + Ubiquinone-8 => Orotate + Ubiquinol-8  (cytosol)
   Genes: TKV_RS07000 and TKV_RS06050 and TKV_RS06995
Subsystem: superpathway of histidine, purine, and pyrimidine biosynthesis

1. (S)-3-Hydroxybutanoyl-CoA hydro-lyase, EC 4.2.1.-, 4.2.1.17, 4.2.1.55
   (S)-3-Hydroxybutyryl-CoA <=> H2O + Crotonyl-CoA  (cytosol)
   Genes: TKV_RS00170
2. Fatty acid oxidation (double bond on odd num. carbon), peroxisomal
   8 NADH + 9 Acetyl-CoA + 7 H2O2 + 9 H+ => 8 H2O + 8 NAD + 7 O2 + 8 CoA + Octadecenoyl-CoA  (cytosol)
Subsystem: Fatty Acid Degradation

1. Potassium uptake, EC 1.A.1.-.-
   K+ [extracellular space] <=> K+ [cytosol]
   Genes: TKV_RS12030
Subsystem: Transport, Outer Membrane Porin

1. ATP:Sedoheptulose 7-phosphate 1-phosphotransferase, EC 2.7.1.11
   ATP + Sedoheptulose7-phosphate <=> ADP + H+ + Sedoheptulose 1,7-bisphosphate  (cytosol)
   Genes: TKV_RS08225
Subsystem: sedoheptulose bisphosphate bypass

1. cellobiose transport via PEP:Pyr PTS
   Phosphoenolpyruvate [cytosol] + CELB [extracellular space] <=> Pyruvate [cytosol] + cellobiose 6-phoshate [cytosol]
   Genes: TKV_RS02845 or TKV_RS02840
Subsystem: Transport, periplasmatic

1. fatty-acid--CoA ligase (octadecenoate)
   ATP + CoA + octadecenoate <=> PPi + AMP + Octadecenoyl-CoA  (cytosol)
   Genes: TKV_RS04565 and TKV_RS08705
Subsystem: Fatty acid activation

1. 4-oxalocrotonate tautomerase, EC 5.3.2.-, 5.3.2.6
   2-Hydroxymuconate => 4-Oxalocrotonate  (cytosol)
   Genes: TKV_RS03415
Subsystem: Benzoate degradation

1. L-Aspartate-4-semialdehyde hydro-lyase (adding pyruvate and cyclizing), EC 4.2.1.52
   Pyruvate + L-Aspartate4-semialdehyde => 2 H2O + H+ + Dihydrodipicolinate  (cytosol)
Subsystem: L-lysine biosynthesis I

1. ammonia:ferricytochrome-c oxidoreductase, EC 1.7.2.2
   2 H2O + NH3 + 6 Cytochrome c3+ => 8 H+ + Nitrite + 6 Cytochrome c2+  (cytosol)
2. nitrite Reductase (Menaquinole-8, periplasm)
   2 H+ + Nitrite + 3 Menaquinol 8 => 2 H2O + NH3 + 3 Menaquinone 8  (cytosol)
Subsystem: Nitrogen metabolism

1. trans-hexaprenyltranstransferase, EC 2.5.1.-, 2.5.1.30
   Isopentenyldiphosphate + all-trans-Hexaprenyl diphosphate => PPi + H+ + all-trans-Heptaprenyl diphosphate  (cytosol)
Subsystem: Teichoic acid biosynthesis

1. 3-isopropylmalate dehydrogenase
   NAD + 2-Isopropylmalate => NADH + CO2 + 4MOP  (cytosol)
Subsystem: Valine, leucine, and isoleucine metabolism

1. b-ketoacyl synthetase (n-C18:1)
   7 H2O + 15 NADP + 9 CoA + 8 CO2 + octadecenoate => 15 NADPH + Acetyl-CoA + 22 H+ + 8 Malonyl-CoA  (cytosol)
Subsystem: Fatty acid synthesis

1. (S)-3-methyl-2-oxopentanoate:NAD+ 2-oxidoreductase (CoA-methylbutanoylating), EC 1.2.1.-, 1.2.1.25
   NAD + CoA + 3MOP => NADH + CO2 + 2-Methylbutyryl-CoA  (cytosol)
Subsystem: L-isoleucine degradation I

1. stearoyl-CoA desaturase (n-C18:0CoA -> n-C18:1CoA)
   2 H2O + NADP + Octadecenoyl-CoA => NADPH + O2 + 2 H+ + strcoa  (cytosol)
Subsystem: Fatty Acid Metabolism

1. 4-methyl-2-oxopentanoate:NAD+ oxidoreductase (CoA-mehtylpropanoylating), EC 1.2.1.25
   NAD + CoA + 4MOP => NADH + CO2 + Isovaleryl-CoA  (cytosol)
Subsystem: L-leucine degradation I

1. 4-Hydroxybenzaldehyde:NADP+ oxidoreductase, EC 1.2.1.7
   H2O + NADP + p-Hydroxybenzaldehyde => NADPH + 2 H+ + 4-Hydroxybenzoate  (cytosol)
Subsystem: Toluene degradation